Pathway: Metabolic pathways - Clostridium cellulovorans (part 2 of 6)
KEGG pathway ccb01100
Organism: Clostridium cellulovorans (Prokaryotes > Bacteria > Clostridia > Clostridium)
Projected from a reference pathway through KEGG orthologs, so not all of it need apply to this organism.

## PreQ1 biosynthesis, GTP => 7-Aminomethyl-7-deazaguanine (module M00988, complete in this genome)
Step 6: 6-Carboxy-5,6,7,8-tetrahydropterin <=> 7-Carboxy-7-carbaguanine. 6-Carboxy-5,6,7,8-tetrahydropterin <=> 7-Carboxy-7-carbaguanine + Ammonia (R10002, EC 4.3.99.3). Catalysed by 7-carboxy-7-deazaguanine synthase: Clocel_4189.
Step 7: 7-Carboxy-7-carbaguanine <=> 7-Cyano-7-carbaguanine. 2 ATP + Ammonia + 7-Carboxy-7-carbaguanine <=> 2 AMP + 2 Diphosphate + 7-Cyano-7-carbaguanine (R09978, EC 6.3.4.20). Catalysed by 7-cyano-7-deazaguanine synthase: Clocel_1207.
Step 8: 7-Cyano-7-carbaguanine <=> 7-Aminomethyl-7-carbaguanine. 7-Aminomethyl-7-carbaguanine + 2 NADP+ <=> 7-Cyano-7-carbaguanine + 2 NADPH + 2 H+ (R07605, EC 1.7.1.13). Catalysed by 7-cyano-7-deazaguanine reductase: Clocel_1206.

## UDP-MurNAc biosynthesis, Fru-6P => UDP-MurNAc (module M00995, complete in this genome)
Step 1: D-Fructose 6-phosphate <=> D-Glucosamine 6-phosphate. L-Glutamine + D-Fructose 6-phosphate <=> L-Glutamate + D-Glucosamine 6-phosphate (R00768, EC 2.6.1.16). Catalysed by glutamine---fructose-6-phosphate transaminase (isomerizing): Clocel_2403, Clocel_3669.
Step 2: D-Glucosamine 6-phosphate <=> alpha-D-Glucosamine 1-phosphate. alpha-D-Glucosamine 1-phosphate <=> D-Glucosamine 6-phosphate (R02060, EC 5.4.2.10). Catalysed by phosphoglucosamine mutase: Clocel_3672.
Step 3: alpha-D-Glucosamine 1-phosphate <=> N-Acetyl-alpha-D-glucosamine 1-phosphate. Acetyl-CoA + alpha-D-Glucosamine 1-phosphate <=> CoA + N-Acetyl-alpha-D-glucosamine 1-phosphate (R05332, EC 2.3.1.157). Catalysed by bifunctional UDP-N-acetylglucosamine pyrophosphorylase / glucosamine-1-phosphate N-acetyltransferase: Clocel_3808.
Step 4: N-Acetyl-alpha-D-glucosamine 1-phosphate <=> UDP-N-acetyl-alpha-D-glucosamine. UTP + N-Acetyl-alpha-D-glucosamine 1-phosphate <=> Diphosphate + UDP-N-acetyl-alpha-D-glucosamine (R00416, EC 2.7.7.23). Catalysed by bifunctional UDP-N-acetylglucosamine pyrophosphorylase / glucosamine-1-phosphate N-acetyltransferase: Clocel_3808.
Step 5: UDP-N-acetyl-alpha-D-glucosamine <=> UDP-N-acetyl-3-(1-carboxyvinyl)-D-glucosamine. Phosphoenolpyruvate + UDP-N-acetyl-alpha-D-glucosamine <=> UDP-N-acetyl-3-(1-carboxyvinyl)-D-glucosamine + Orthophosphate (R00660, EC 2.5.1.7). Catalysed by UDP-N-acetylglucosamine 1-carboxyvinyltransferase: Clocel_3046, Clocel_4337.
Step 6: UDP-N-acetyl-3-(1-carboxyvinyl)-D-glucosamine <=> UDP-N-acetylmuramate. UDP-N-acetylmuramate + NAD+ <=> UDP-N-acetyl-3-(1-carboxyvinyl)-D-glucosamine + NADH + H+ (R03191, EC 1.3.1.98). Catalysed by UDP-N-acetylmuramate dehydrogenase: Clocel_0374. Alternatively: UDP-N-acetylmuramate + NADP+ <=> UDP-N-acetyl-3-(1-carboxyvinyl)-D-glucosamine + NADPH + H+ (R03192, EC 1.3.1.98). Catalysed by UDP-N-acetylmuramate dehydrogenase: Clocel_0374.

## Tryptophan biosynthesis, chorismate => tryptophan (module M00023, complete in this genome)
Step 1: Chorismate <=> Anthranilate. Chorismate + Ammonia <=> Anthranilate + Pyruvate + H2O (R00985, EC 4.1.3.27). Catalysed by anthranilate synthase: Clocel_2158. Alternatively: Chorismate + L-Glutamine <=> Anthranilate + Pyruvate + L-Glutamate (R00986, EC 4.1.3.27). Catalysed by anthranilate synthase: Clocel_2158.
Step 2: Anthranilate <=> N-(5-Phospho-D-ribosyl)anthranilate. N-(5-Phospho-D-ribosyl)anthranilate + Diphosphate <=> Anthranilate + 5-Phospho-alpha-D-ribose 1-diphosphate (R01073, EC 2.4.2.18). Catalysed by anthranilate phosphoribosyltransferase: Clocel_2163.
Step 3: N-(5-Phospho-D-ribosyl)anthranilate <=> 1-(2-Carboxyphenylamino)-1-deoxy-D-ribulose 5-phosphate (R03509, EC 5.3.1.24). Catalysed by phosphoribosylanthranilate isomerase: Clocel_2161.
Step 4: 1-(2-Carboxyphenylamino)-1-deoxy-D-ribulose 5-phosphate <=> Indoleglycerol phosphate. 1-(2-Carboxyphenylamino)-1-deoxy-D-ribulose 5-phosphate <=> Indoleglycerol phosphate + CO2 + H2O (R03508, EC 4.1.1.48). Catalysed by indole-3-glycerol phosphate synthase: Clocel_2162.
Step 5: Indoleglycerol phosphate <=> L-Tryptophan. L-Serine + Indoleglycerol phosphate <=> L-Tryptophan + D-Glyceraldehyde 3-phosphate + H2O (R02722, EC 4.2.1.20). Catalysed by tryptophan synthase alpha chain: Clocel_2159; tryptophan synthase beta chain: Clocel_2160; tryptophan synthase beta chain: Clocel_2504.

## Ornithine biosynthesis, glutamate => ornithine (module M00028, complete in this genome)
Step 1: L-Glutamate <=> N-Acetyl-L-glutamate. Acetyl-CoA + L-Glutamate <=> CoA + N-Acetyl-L-glutamate (R00259, EC 2.3.1.1). Catalysed by glutamate N-acetyltransferase / amino-acid N-acetyltransferase: Clocel_4045; N-acetylglutamate synthase: Clocel_0297.
Step 2: N-Acetyl-L-glutamate <=> N-Acetyl-L-glutamate 5-phosphate. ATP + N-Acetyl-L-glutamate <=> ADP + N-Acetyl-L-glutamate 5-phosphate (R02649, EC 2.7.2.8). Catalysed by acetylglutamate kinase: Clocel_2147.
Step 3: N-Acetyl-L-glutamate 5-phosphate <=> N-Acetyl-L-glutamate 5-semialdehyde. N-Acetyl-L-glutamate 5-semialdehyde + Orthophosphate + NADP+ <=> N-Acetyl-L-glutamate 5-phosphate + NADPH + H+ (R03443, EC 1.2.1.38). Catalysed by N-acetyl-gamma-glutamyl-phosphate reductase: Clocel_2610, Clocel_4046.
Step 4: N-Acetyl-L-glutamate 5-semialdehyde <=> N-Acetylornithine. N-Acetylornithine + 2-Oxoglutarate <=> N-Acetyl-L-glutamate 5-semialdehyde + L-Glutamate (R02283, EC 2.6.1.11). Catalysed by acetylornithine/N-succinyldiaminopimelate aminotransferase: Clocel_4047.
Step 5: N-Acetylornithine <=> L-Ornithine. N-Acetylornithine + L-Glutamate <=> L-Ornithine + N-Acetyl-L-glutamate (R02282, EC 2.3.1.35). Catalysed by glutamate N-acetyltransferase / amino-acid N-acetyltransferase: Clocel_4045.

## Guanine ribonucleotide biosynthesis, IMP => GDP,GTP (module M00050, complete in this genome)
Step 1: IMP <=> Xanthosine 5'-phosphate. IMP + NAD+ + H2O <=> Xanthosine 5'-phosphate + NADH + H+ (R01130, EC 1.1.1.205). Catalysed by IMP dehydrogenase: Clocel_2962.
Step 2: Xanthosine 5'-phosphate <=> GMP. ATP + Xanthosine 5'-phosphate + Ammonia <=> AMP + Diphosphate + GMP (R01230, EC 6.3.5.2). Catalysed by GMP synthase (glutamine-hydrolysing): Clocel_2961, Clocel_3264. Alternatively: ATP + Xanthosine 5'-phosphate + L-Glutamine + H2O <=> AMP + Diphosphate + GMP + L-Glutamate (R01231, EC 6.3.5.2). Catalysed by GMP synthase (glutamine-hydrolysing): Clocel_2961, Clocel_3264.
Step 3: GMP <=> GDP. ATP + GMP <=> ADP + GDP (R00332, EC 2.7.4.8). Catalysed by guanylate kinase: Clocel_1869.
Step 4: GDP <=> GTP. ATP + GDP <=> ADP + GTP (R00330, EC 2.7.4.6). Catalysed by nucleoside-diphosphate kinase: Clocel_1619.

## Pyrimidine ribonucleotide biosynthesis, UMP => UDP/UTP,CDP/CTP (module M00052, complete in this genome)
Step 1: UMP <=> UDP. ATP + UMP <=> ADP + UDP (R00158, EC 2.7.4.22). Catalysed by uridylate kinase: Clocel_1776.
Step 2: UDP <=> UTP. ATP + UDP <=> ADP + UTP (R00156, EC 2.7.4.6). Catalysed by nucleoside-diphosphate kinase: Clocel_1619.
Step 3: UTP <=> CTP. ATP + UTP + Ammonia <=> ADP + Orthophosphate + CTP (R00571, EC 6.3.4.2). Catalysed by CTP synthase: Clocel_3082. Alternatively: ATP + UTP + L-Glutamine + H2O <=> ADP + Orthophosphate + CTP + L-Glutamate (R00573, EC 6.3.4.2). Catalysed by CTP synthase: Clocel_3082.
Step 4: CTP <=> CDP. ATP + CDP <=> ADP + CTP (R00570, EC 2.7.4.6). Catalysed by nucleoside-diphosphate kinase: Clocel_1619.

## Citrate cycle, first carbon oxidation, oxaloacetate => 2-oxoglutarate (module M00010, complete in this genome)
Step 1: Oxaloacetate + Acetyl-CoA <=> Citrate. Citrate + CoA <=> Acetyl-CoA + H2O + Oxaloacetate (R00351, EC 2.3.3.1). Catalysed by citrate synthase: Clocel_3688.
Step 2: Citrate <=> Isocitrate. Citrate <=> cis-Aconitate + H2O (R01325, EC 4.2.1.3). Catalysed by aconitate hydratase: Clocel_1405. Then: Isocitrate <=> cis-Aconitate + H2O (R01900, EC 4.2.1.3). Catalysed by aconitate hydratase: Clocel_1405. Alternatively: Citrate <=> Isocitrate (R01324, EC 4.2.1.3). Catalysed by aconitate hydratase: Clocel_1405.
Step 3: Isocitrate <=> 2-Oxoglutarate. Isocitrate + NAD+ <=> 2-Oxoglutarate + CO2 + NADH + H+ (R00709, EC 1.1.1.41). Catalysed by isocitrate dehydrogenase (NAD+): Clocel_2469.

## NAD biosynthesis, aspartate => quinolinate => NAD (module M00115, complete in this genome)
Step 1: L-Aspartate <=> Iminoaspartate. L-Aspartate + Oxygen <=> Iminoaspartate + Hydrogen peroxide (R00481, EC 1.4.3.16). Catalysed by L-aspartate oxidase: Clocel_2165.
Step 2: Iminoaspartate <=> Quinolinate. Quinolinate + 2 H2O + Orthophosphate <=> Iminoaspartate + Glycerone phosphate (R04292, EC 2.5.1.72). Catalysed by quinolinate synthase: Clocel_2164.
Step 3: Quinolinate <=> Nicotinate D-ribonucleotide. Nicotinate D-ribonucleotide + Diphosphate + CO2 <=> Quinolinate + 5-Phospho-alpha-D-ribose 1-diphosphate (R03348, EC 2.4.2.19). Catalysed by nicotinate-nucleotide pyrophosphorylase (carboxylating): Clocel_2166.
Step 4: Nicotinate D-ribonucleotide <=> Deamino-NAD+. ATP + Nicotinate D-ribonucleotide <=> Diphosphate + Deamino-NAD+ (R03005, EC 2.7.7.18). Catalysed by nicotinate-nucleotide adenylyltransferase: Clocel_2747.
Step 5: Deamino-NAD+ <=> NAD+. ATP + Deamino-NAD+ + L-Glutamine + H2O <=> AMP + Diphosphate + NAD+ + L-Glutamate (R00257, EC 6.3.5.1). Catalysed by NAD+ synthase (glutamine-hydrolysing): Clocel_1599.

## Pantothenate biosynthesis, valine/L-aspartate => pantothenate (module M00119, complete in this genome)
Step 1: L-Valine <=> 3-Methyl-2-oxobutanoic acid. Reaction R01214 (Clocel_1326, Clocel_1687), as in step 5 of module M00019.
Step 2: 3-Methyl-2-oxobutanoic acid <=> 2-Dehydropantoate. 5,10-Methylenetetrahydrofolate + 3-Methyl-2-oxobutanoic acid + H2O <=> Tetrahydrofolate + 2-Dehydropantoate (R01226, EC 2.1.2.11). Catalysed by 3-methyl-2-oxobutanoate hydroxymethyltransferase: Clocel_3770.
Step 3: 2-Dehydropantoate <=> (R)-Pantoate. (R)-Pantoate + NADP+ <=> 2-Dehydropantoate + NADPH + H+ (R02472, EC 1.1.1.169). Catalysed by 2-dehydropantoate 2-reductase: Clocel_4048.
Step 4: New starting compound: L-Aspartate <=> beta-Alanine. L-Aspartate <=> beta-Alanine + CO2 (R00489, EC 4.1.1.11). Catalysed by aspartate 1-decarboxylase: Clocel_3768.
Step 5: (R)-Pantoate + beta-Alanine <=> Pantothenate. ATP + (R)-Pantoate + beta-Alanine <=> AMP + Diphosphate + Pantothenate (R02473, EC 6.3.2.1). Catalysed by pantoate--beta-alanine ligase: Clocel_3769.

## Pentose phosphate pathway, non-oxidative phase, fructose-6P => ribose-5P (module M00007, complete in this genome)
Step 1: D-Fructose 6-phosphate + D-Glyceraldehyde 3-phosphate <=> D-Erythrose 4-phosphate + D-Xylulose 5-phosphate (R01067, EC 2.2.1.1). Catalysed by transketolase: Clocel_1257, Clocel_1268, Clocel_1269.
Step 2: D-Erythrose 4-phosphate + D-Fructose 6-phosphate <=> Sedoheptulose 7-phosphate + D-Glyceraldehyde 3-phosphate. Sedoheptulose 7-phosphate + D-Glyceraldehyde 3-phosphate <=> D-Erythrose 4-phosphate + D-Fructose 6-phosphate (R08575, EC 2.2.1.2). Catalysed by transaldolase: Clocel_0591, Clocel_1256.
Step 3: Sedoheptulose 7-phosphate + D-Glyceraldehyde 3-phosphate <=> D-Ribose 5-phosphate + D-Xylulose 5-phosphate (R01641, EC 2.2.1.1). Catalysed by transketolase: Clocel_1257, Clocel_1268, Clocel_1269.
Step 4: D-Xylulose 5-phosphate <=> D-Ribulose 5-phosphate. D-Ribulose 5-phosphate <=> D-Xylulose 5-phosphate (R01529, EC 5.1.3.1). Catalysed by ribulose-phosphate 3-epimerase: Clocel_1880.
Step 5: D-Ribulose 5-phosphate <=> D-Ribose 5-phosphate. D-Ribose 5-phosphate <=> D-Ribulose 5-phosphate (R01056, EC 5.3.1.6). Catalysed by ribose 5-phosphate isomerase B: Clocel_3062.

## Coenzyme A biosynthesis, pantothenate => CoA (module M00120, complete in this genome)
Step 1: Pantothenate <=> D-4'-Phosphopantothenate. ATP + Pantothenate <=> ADP + D-4'-Phosphopantothenate (R03018, EC 2.7.1.33). Catalysed by type III pantothenate kinase: Clocel_3783.
Step 2: D-4'-Phosphopantothenate <=> (R)-4'-Phosphopantothenoyl-L-cysteine. CTP + D-4'-Phosphopantothenate + L-Cysteine <=> CMP + Diphosphate + (R)-4'-Phosphopantothenoyl-L-cysteine (R04231, EC 6.3.2.5). Catalysed by phosphopantothenoylcysteine decarboxylase / phosphopantothenate---cysteine ligase: Clocel_1871.
Step 3: (R)-4'-Phosphopantothenoyl-L-cysteine <=> Pantetheine 4'-phosphate. (R)-4'-Phosphopantothenoyl-L-cysteine <=> Pantetheine 4'-phosphate + CO2 (R03269, EC 4.1.1.36). Catalysed by phosphopantothenoylcysteine decarboxylase / phosphopantothenate---cysteine ligase: Clocel_1871.
Step 4: Pantetheine 4'-phosphate <=> Dephospho-CoA. ATP + Pantetheine 4'-phosphate <=> Diphosphate + Dephospho-CoA (R03035, EC 2.7.7.3). Catalysed by pantetheine-phosphate adenylyltransferase: Clocel_1887.
Step 5: Dephospho-CoA <=> CoA. ATP + Dephospho-CoA <=> ADP + CoA (R00130, EC 2.7.1.24). Catalysed by dephospho-CoA kinase: Clocel_2729.

## Galacturonate degradation, bacteria, galacturonate => pyruvate + glyceraldehyde-3P (module M00631, complete in this genome)
Step 1: D-Galacturonate <=> D-Tagaturonate (R01983, EC 5.3.1.12). Catalysed by glucuronate isomerase: Clocel_2249.
Step 2: D-Tagaturonate <=> D-Altronate. D-Altronate + NAD+ <=> D-Tagaturonate + NADH + H+ (R02555, EC 1.1.1.58). Catalysed by tagaturonate reductase: Clocel_2251.
Step 3: D-Altronate <=> 2-Dehydro-3-deoxy-D-gluconate. D-Altronate <=> 2-Dehydro-3-deoxy-D-gluconate + H2O (R01540, EC 4.2.1.7). Catalysed by altronate hydrolase: Clocel_2250.
Step 4: 2-Dehydro-3-deoxy-D-gluconate <=> 2-Dehydro-3-deoxy-6-phospho-D-gluconate. ATP + 2-Dehydro-3-deoxy-D-gluconate <=> ADP + 2-Dehydro-3-deoxy-6-phospho-D-gluconate (R01541, EC 2.7.1.45). Catalysed by 2-dehydro-3-deoxygluconokinase: Clocel_2259.
Step 5: 2-Dehydro-3-deoxy-6-phospho-D-gluconate <=> Pyruvate + D-Glyceraldehyde 3-phosphate. 2-Dehydro-3-deoxy-6-phospho-D-gluconate <=> D-Glyceraldehyde 3-phosphate + Pyruvate (R05605, EC 4.1.2.14). Catalysed by 2-dehydro-3-deoxyphosphogluconate aldolase / (4S)-4-hydroxy-2-oxoglutarate aldolase: Clocel_2258.

## Glycogen biosynthesis, glucose-1P => glycogen/starch (module M00854, complete in this genome)
Step 1: D-Glucose 1-phosphate <=> UDP-glucose. UTP + D-Glucose 1-phosphate <=> Diphosphate + UDP-glucose (R00289, EC 2.7.7.9). Catalysed by UTP--glucose-1-phosphate uridylyltransferase: Clocel_2118.
Step 2: UDP-glucose <=> Amylose. UDP-glucose + Amylose <=> UDP + Amylose (R00292, EC 2.4.1.11). Catalysed by glycogen synthase: Clocel_1602.
Step 3: From the substrate of step 1: D-Glucose 1-phosphate <=> ADP-glucose. ATP + D-Glucose 1-phosphate <=> Diphosphate + ADP-glucose (R00948, EC 2.7.7.27). Catalysed by glucose-1-phosphate adenylyltransferase: Clocel_2795, Clocel_2796, Clocel_2890, Clocel_2891.
Step 4: ADP-glucose <=> Amylose. ADP-glucose + Amylose <=> ADP + Amylose (R02421, EC 2.4.1.21). Catalysed by starch synthase: Clocel_2892.
Step 5: Amylose <=> Starch (R02110, EC 2.4.1.18). Catalysed by 1,4-alpha-glucan branching enzyme: Clocel_3354; 1,4-alpha-glucan branching enzyme: Clocel_1951.

## Adenine ribonucleotide biosynthesis, IMP => ADP,ATP (module M00049, complete in this genome)
Step 1: IMP <=> N6-(1,2-Dicarboxyethyl)-AMP. GTP + IMP + L-Aspartate <=> GDP + Orthophosphate + N6-(1,2-Dicarboxyethyl)-AMP (R01135, EC 6.3.4.4). Catalysed by adenylosuccinate synthase: Clocel_4354.
Step 2: N6-(1,2-Dicarboxyethyl)-AMP <=> AMP. N6-(1,2-Dicarboxyethyl)-AMP <=> Fumarate + AMP (R01083, EC 4.3.2.2). Catalysed by adenylosuccinate lyase: Clocel_2056.
Step 3: AMP <=> ADP. ATP + AMP <=> 2 ADP (R00127, EC 2.7.4.3). Catalysed by adenylate kinase: Clocel_3712.
Step 4: ADP <=> ATP. ATP + NDP <=> ADP + Nucleoside triphosphate (R00331, EC 2.7.4.6). Catalysed by nucleoside-diphosphate kinase: Clocel_1619.

## C1-unit interconversion, prokaryotes (module M00140, complete in this genome)
Step 1: Tetrahydrofolate <=> 5,10-Methylenetetrahydrofolate. 5,10-Methylenetetrahydrofolate + Glycine + H2O <=> Tetrahydrofolate + L-Serine (R00945, EC 2.1.2.1). Catalysed by glycine hydroxymethyltransferase: Clocel_1039, Clocel_1805.
Step 2: 5,10-Methylenetetrahydrofolate <=> 5,10-Methenyltetrahydrofolate. 5,10-Methylenetetrahydrofolate + NADP+ <=> 5,10-Methenyltetrahydrofolate + NADPH (R01220, EC 1.5.1.5). Catalysed by methylenetetrahydrofolate dehydrogenase (NADP+) / methenyltetrahydrofolate cyclohydrolase: Clocel_1933.
Step 3: 5,10-Methenyltetrahydrofolate <=> 10-Formyltetrahydrofolate. 5,10-Methenyltetrahydrofolate + H2O <=> 10-Formyltetrahydrofolate + H+ (R01655, EC 3.5.4.9). Catalysed by methylenetetrahydrofolate dehydrogenase (NADP+) / methenyltetrahydrofolate cyclohydrolase: Clocel_1933; methenyltetrahydrofolate cyclohydrolase: Clocel_2112.
Step 4: 10-Formyltetrahydrofolate <=> Tetrahydrofolate. Tetrahydrofolate + Formate + ATP <=> ADP + Orthophosphate + 10-Formyltetrahydrofolate (R00943, EC 6.3.4.3). Catalysed by formate--tetrahydrofolate ligase: Clocel_3784.

## Galactose degradation, Leloir pathway, galactose => alpha-D-glucose-1P (module M00632, complete in this genome)
Step 1: D-Galactose <=> alpha-D-Galactose (R10619, EC 5.1.3.3). Catalysed by aldose 1-epimerase: Clocel_1252, Clocel_2590, Clocel_4087.
Step 2: alpha-D-Galactose <=> alpha-D-Galactose 1-phosphate. ATP + alpha-D-Galactose <=> ADP + alpha-D-Galactose 1-phosphate (R01092, EC 2.7.1.6). Catalysed by galactokinase: Clocel_4090.
Step 3: alpha-D-Galactose 1-phosphate + UDP-glucose <=> UDP-alpha-D-galactose + D-Glucose 1-phosphate. UDP-glucose + alpha-D-Galactose 1-phosphate <=> D-Glucose 1-phosphate + UDP-alpha-D-galactose (R00955, EC 2.7.7.12). Catalysed by UDPglucose--hexose-1-phosphate uridylyltransferase: Clocel_4088.
Step 4: UDP-alpha-D-galactose <=> UDP-glucose. UDP-glucose <=> UDP-alpha-D-galactose (R00291, EC 5.1.3.2). Catalysed by UDP-glucose 4-epimerase: Clocel_0897, Clocel_1967, Clocel_4089.

## Leucine biosynthesis, 2-oxoisovalerate => 2-oxoisocaproate (module M00432, complete in this genome)
Step 1: 3-Methyl-2-oxobutanoic acid + Acetyl-CoA <=> alpha-Isopropylmalate. alpha-Isopropylmalate + CoA <=> Acetyl-CoA + 3-Methyl-2-oxobutanoic acid + H2O (R01213, EC 2.3.3.13). Catalysed by 2-isopropylmalate synthase: Clocel_1321, Clocel_2154.
Step 2: alpha-Isopropylmalate => (2R,3S)-3-Isopropylmalate. alpha-Isopropylmalate <=> 2-Isopropylmaleate + H2O (R03968, EC 4.2.1.33). Catalysed by 3-isopropylmalate/(R)-2-methylmalate dehydratase large subunit: Clocel_2602; 3-isopropylmalate/(R)-2-methylmalate dehydratase small subunit: Clocel_2601. Then: (2R,3S)-3-Isopropylmalate <=> 2-Isopropylmaleate + H2O (R04001, EC 4.2.1.33). Catalysed by 3-isopropylmalate/(R)-2-methylmalate dehydratase large subunit: Clocel_2602; 3-isopropylmalate/(R)-2-methylmalate dehydratase small subunit: Clocel_2601.
Step 3: (2R,3S)-3-Isopropylmalate <=> 4-Methyl-2-oxopentanoate. (2R,3S)-3-Isopropylmalate + NAD+ <=> (2S)-2-Isopropyl-3-oxosuccinate + NADH + H+ (R04426, EC 1.1.1.85). Catalysed by 3-isopropylmalate dehydrogenase: Clocel_1322. Then: 4-Methyl-2-oxopentanoate + CO2 <=> (2S)-2-Isopropyl-3-oxosuccinate (R01652). Non-enzymatic.

## Fatty acid biosynthesis, initiation (module M00082, complete in this genome)
Step 1: Acetyl-CoA <=> Malonyl-CoA. ATP + Acetyl-CoA + HCO3- <=> ADP + Orthophosphate + Malonyl-CoA (R00742, EC 6.4.1.2). Catalysed by acetyl-CoA carboxylase, biotin carboxylase subunit: Clocel_4136; acetyl-CoA carboxylase carboxyl transferase subunit alpha: Clocel_4134; acetyl-CoA carboxylase carboxyl transferase subunit beta: Clocel_4135; acetyl-CoA carboxylase biotin carboxyl carrier protein: Clocel_4138.
Step 2: Malonyl-CoA <=> Malonyl-[acyl-carrier protein]. Malonyl-CoA + Acyl-carrier protein <=> CoA + Malonyl-[acyl-carrier protein] (R01626, EC 2.3.1.39). Catalysed by [acyl-carrier-protein] S-malonyltransferase: Clocel_2636, Clocel_3943, Clocel_4141.
Step 3: From the substrate of step 1: Acetyl-CoA <=> Acetyl-[acyl-carrier protein]. Reaction R01624. No gene is listed for this step.
Step 4: Acetyl-[acyl-carrier protein] + Malonyl-[acyl-carrier protein] <=> Acetoacetyl-[acp]. Reaction R04355 (Clocel_4139), as in step 1 of module M00083.
Alternative to steps 3-4: Acetyl-CoA + Malonyl-[acyl-carrier protein] <=> Acetoacetyl-[acp]. Acetyl-CoA + Malonyl-[acyl-carrier protein] <=> Acetoacetyl-[acp] + CoA + CO2 (R10707, EC 2.3.1.180). Catalysed by 3-oxoacyl-[acyl-carrier-protein] synthase III: Clocel_0887, Clocel_2637, Clocel_4144, Clocel_4162.

## dTDP-L-Rha biosynthesis, Glc-1P => dTDP-L-Rha (module M00793, complete in this genome)
Step 1: D-Glucose 1-phosphate <=> dTDP-glucose. dTTP + D-Glucose 1-phosphate <=> Diphosphate + dTDP-glucose (R02328, EC 2.7.7.24). Catalysed by glucose-1-phosphate thymidylyltransferase: Clocel_3025.
Step 2: dTDP-glucose <=> dTDP-4-oxo-6-deoxy-D-glucose. dTDP-glucose <=> dTDP-4-oxo-6-deoxy-D-glucose + H2O (R06513, EC 4.2.1.46). Catalysed by dTDP-glucose 4,6-dehydratase: Clocel_3024.
Step 3: dTDP-4-oxo-6-deoxy-D-glucose <=> dTDP-4-dehydro-beta-L-rhamnose (R06514, EC 5.1.3.13). Catalysed by dTDP-4-dehydrorhamnose 3,5-epimerase: Clocel_3023.
Step 4: dTDP-4-dehydro-beta-L-rhamnose <=> dTDP-L-rhamnose. dTDP-L-rhamnose + NADP+ <=> dTDP-4-dehydro-beta-L-rhamnose + NADPH + H+ (R02777, EC 1.1.1.133). Catalysed by dTDP-4-dehydrorhamnose reductase: Clocel_2115.

## Proline biosynthesis, glutamate => proline (module M00015, complete in this genome)
Step 1: L-Glutamate <=> L-Glutamyl 5-phosphate. ATP + L-Glutamate <=> ADP + L-Glutamyl 5-phosphate (R00239, EC 2.7.2.11). Catalysed by glutamate 5-kinase: Clocel_0091, Clocel_1535.
Step 2: L-Glutamyl 5-phosphate <=> L-Glutamate 5-semialdehyde. L-Glutamate 5-semialdehyde + Orthophosphate + NADP+ <=> L-Glutamyl 5-phosphate + NADPH + H+ (R03313, EC 1.2.1.41). Catalysed by glutamate-5-semialdehyde dehydrogenase: Clocel_1536, Clocel_4312.
Step 3: L-Glutamate 5-semialdehyde <=> (S)-1-Pyrroline-5-carboxylate. L-Glutamate 5-semialdehyde <=> (S)-1-Pyrroline-5-carboxylate + H2O (R03314). Non-enzymatic.
Step 4: (S)-1-Pyrroline-5-carboxylate <=> L-Proline. L-Proline + NADP+ <=> (S)-1-Pyrroline-5-carboxylate + NADPH + H+ (R01251, EC 1.5.1.2). Catalysed by pyrroline-5-carboxylate reductase: Clocel_2734.

## Phosphatidylethanolamine (PE) biosynthesis, PA => PS => PE (module M00093, complete in this genome)
Step 1: Phosphatidate <=> CDP-diacylglycerol. CTP + Phosphatidate <=> Diphosphate + CDP-diacylglycerol (R01799, EC 2.7.7.41). Catalysed by phosphatidate cytidylyltransferase: Clocel_1779.
Step 2: CDP-diacylglycerol <=> Phosphatidylserine. CDP-diacylglycerol + L-Serine <=> CMP + Phosphatidylserine (R01800, EC 2.7.8.8). Catalysed by CDP-diacylglycerol---serine O-phosphatidyltransferase: Clocel_1337, Clocel_3162.
Step 3: Phosphatidylserine <=> Phosphatidylethanolamine. Phosphatidylserine <=> Phosphatidylethanolamine + CO2 (R02055, EC 4.1.1.65). Catalysed by phosphatidylserine decarboxylase: Clocel_0043.

## Arginine biosynthesis, ornithine => arginine (module M00844, complete in this genome)
Step 1: Carbamoyl phosphate + L-Ornithine <=> L-Citrulline. Carbamoyl phosphate + L-Ornithine <=> Orthophosphate + L-Citrulline (R01398, EC 2.1.3.3). Catalysed by ornithine carbamoyltransferase: Clocel_2146, Clocel_4042.
Step 2: L-Citrulline + L-Aspartate <=> N-(L-Arginino)succinate. ATP + L-Citrulline + L-Aspartate <=> AMP + Diphosphate + N-(L-Arginino)succinate (R01954, EC 6.3.4.5). Catalysed by argininosuccinate synthase: Clocel_1311.
Step 3: N-(L-Arginino)succinate <=> L-Arginine + Fumarate. N-(L-Arginino)succinate <=> Fumarate + L-Arginine (R01086, EC 4.3.2.1). Catalysed by argininosuccinate lyase: Clocel_1312.

## CMP-Leg5Ac7Ac biosynthesis, UDP-BacNAc4NAc => CMP-Leg5Ac7Ac (module M01011, complete in this genome)
Step 1: UDP-N,N'-diacetylbacillosamine <=> 2,4-Diacetamido-2,4,6-trideoxy-D-mannopyranose. UDP-N,N'-diacetylbacillosamine + H2O <=> UDP + 2,4-Diacetamido-2,4,6-trideoxy-D-mannopyranose (R10187, EC 3.2.1.184). Catalysed by GDP/UDP-N,N'-diacetylbacillosamine 2-epimerase (hydrolysing): Clocel_2386.
Step 2: 2,4-Diacetamido-2,4,6-trideoxy-D-mannopyranose <=> N,N'-Diacetyllegionaminate. 2,4-Diacetamido-2,4,6-trideoxy-D-mannopyranose + Phosphoenolpyruvate + H2O <=> N,N'-Diacetyllegionaminate + Orthophosphate (R10304, EC 2.5.1.101). Catalysed by N,N'-diacetyllegionaminate synthase: Clocel_2387.
Step 3: N,N'-Diacetyllegionaminate <=> CMP-N,N'-diacetyllegionaminate. CTP + N,N'-Diacetyllegionaminate <=> CMP-N,N'-diacetyllegionaminate + Diphosphate (R10182, EC 2.7.7.82). Catalysed by CMP-N,N'-diacetyllegionaminic acid synthase: Clocel_2195.

## GDP-Man biosynthesis, Fru-6P => GDP-Man (module M01000, complete in this genome)
Step 1: D-Fructose 6-phosphate <=> D-Mannose 6-phosphate. D-Mannose 6-phosphate <=> D-Fructose 6-phosphate (R00772, EC 5.3.1.8). Catalysed by mannose-6-phosphate isomerase: Clocel_3194.
Step 2: D-Mannose 6-phosphate <=> D-Mannose 1-phosphate (R01818, EC 5.4.2.8). Catalysed by mannose-1-phosphate guanylyltransferase / phosphomannomutase: Clocel_0342.
Step 3: D-Mannose 1-phosphate <=> GDP-mannose. GTP + D-Mannose 1-phosphate <=> Diphosphate + GDP-mannose (R00885, EC 2.7.7.13). Catalysed by mannose-1-phosphate guanylyltransferase: Clocel_0558, Clocel_1294; mannose-1-phosphate guanylyltransferase / phosphomannomutase: Clocel_0342.

## Cysteine biosynthesis, serine => cysteine (module M00021, complete in this genome)
Step 1: L-Serine <=> O-Acetyl-L-serine. L-Serine + Acetyl-CoA <=> O-Acetyl-L-serine + CoA (R00586, EC 2.3.1.30). Catalysed by serine O-acetyltransferase: Clocel_1329.
Step 2: O-Acetyl-L-serine + Hydrogen sulfide <=> L-Cysteine. O-Acetyl-L-serine + Hydrogen sulfide <=> L-Cysteine + Acetate (R00897, EC 2.5.1.47). Catalysed by cysteine synthase: Clocel_2476, Clocel_3475.

## Phosphate acetyltransferase-acetate kinase pathway, acetyl-CoA => acetate (module M00579, complete in this genome)
Step 1: Acetyl-CoA <=> Acetyl phosphate. Acetyl-CoA + Orthophosphate <=> CoA + Acetyl phosphate (R00230, EC 2.3.1.8). Catalysed by phosphate acetyltransferase: Clocel_1891.
Step 2: Acetyl phosphate <=> Acetate. ATP + Acetate <=> ADP + Acetyl phosphate (R00315, EC 2.7.2.1). Catalysed by acetate kinase: Clocel_1892.

## Glycogen degradation, glycogen => glucose-6P (module M00855, complete in this genome)
Step 1: Starch <=> D-Glucose 1-phosphate. Starch + Orthophosphate <=> Amylose + D-Glucose 1-phosphate (R02111, EC 2.4.1.1). Catalysed by glycogen phosphorylase: Clocel_0519, Clocel_1285; 4-alpha-glucanotransferase: Clocel_0516; pullulanase: Clocel_1367.
Step 2: D-Glucose 1-phosphate <=> D-Glucose 6-phosphate (R08639, EC 5.4.2.2). Catalysed by phosphoglucomutase: Clocel_2120, Clocel_2806.

## Cobalamin biosynthesis, anaerobic, uroporphyrinogen III => sirohydrochlorin => cobyrinate a,c-diamide (module M00924, partly present)
Step 1: Uroporphyrinogen III <=> Precorrin 2. 2 S-Adenosyl-L-methionine + Uroporphyrinogen III <=> 2 S-Adenosyl-L-homocysteine + Precorrin 2 (R03194, EC 2.1.1.107). Catalysed by uroporphyrinogen III methyltransferase / synthase: Clocel_2206.
Step 2: Precorrin 2 <=> Sirohydrochlorin. Precorrin 2 + NAD+ <=> Sirohydrochlorin + NADH + H+ (R03947, EC 1.3.1.76). Catalysed by precorrin-2 dehydrogenase: Clocel_2208.
Step 3: Sirohydrochlorin <=> Cobalt-sirohydrochlorin. Sirohydrochlorin + Cobalt ion <=> Cobalt-sirohydrochlorin + 2 H+ (R05807, EC 4.99.1.3). Catalysed by sirohydrochlorin cobaltochelatase: Clocel_1526; sirohydrochlorin cobaltochelatase: Clocel_2225.
Step 4: Cobalt-sirohydrochlorin <=> Cobalt-factor III. Cobalt-sirohydrochlorin + S-Adenosyl-L-methionine <=> Cobalt-factor III + S-Adenosyl-L-homocysteine (R05808, EC 2.1.1.151). Catalysed by precorrin-2/cobalt-factor-2 C20-methyltransferase: Clocel_2228.
Step 5: Cobalt-factor III <=> Cobalt-precorrin 4. S-Adenosyl-L-methionine + Cobalt-factor III + Reduced acceptor <=> S-Adenosyl-L-homocysteine + Cobalt-precorrin 4 + Acceptor (R11580, EC 2.1.1.272). Catalysed by precorrin-3B C17-methyltransferase / cobalt-factor III methyltransferase: Clocel_2222.
Step 6: Cobalt-precorrin 4 <=> Cobalt-precorrin 5A. Cobalt-precorrin 4 + S-Adenosyl-L-methionine <=> Cobalt-precorrin 5A + S-Adenosyl-L-homocysteine (R05810, EC 2.1.1.271). Catalysed by precorrin-4/cobalt-precorrin-4 C11-methyltransferase: Clocel_2227.
Step 7: Cobalt-precorrin 5A <=> Cobalt-precorrin 5B. Cobalt-precorrin 5A + H2O <=> Cobalt-precorrin 5B + Acetaldehyde (R07772, EC 3.7.1.12). Catalysed by cobalt-precorrin 5A hydrolase: Clocel_2226.
Step 8: Cobalt-precorrin 5B <=> Cobalt-precorrin 6. Cobalt-precorrin 5B + S-Adenosyl-L-methionine <=> Cobalt-precorrin 6 + S-Adenosyl-L-homocysteine (R07773, EC 2.1.1.195). Catalysed by cobalt-precorrin-5B (C1)-methyltransferase: Clocel_2230.
Step 9: Cobalt-precorrin 6 <=> Cobalt-dihydro-precorrin 6. Cobalt-precorrin 6 + NADH + H+ <=> Cobalt-dihydro-precorrin 6 + NAD+ (R05812, EC 1.3.1.106). Catalysed by precorrin-6A/cobalt-precorrin-6A reductase: Clocel_2224.
Step 10: Cobalt-dihydro-precorrin 6 <=> Cobalt-precorrin 7. Cobalt-dihydro-precorrin 6 + S-Adenosyl-L-methionine <=> Cobalt-precorrin 7 + S-Adenosyl-L-homocysteine + CO2 (R07774, EC 2.1.1.196). Catalysed by precorrin-6B C5,15-methyltransferase / cobalt-precorrin-6B C5,C15-methyltransferase: Clocel_2229.
Step 11: Cobalt-precorrin 7 <=> Cobalt-precorrin 8. Cobalt-precorrin 7 + S-Adenosyl-L-methionine <=> Cobalt-precorrin 8 + S-Adenosyl-L-homocysteine (R07775, EC 2.1.1.289). Catalysed by precorrin-6B C5,15-methyltransferase / cobalt-precorrin-6B C5,C15-methyltransferase: Clocel_2229.
Step 12: Cobalt-precorrin 8 <=> Cobyrinate (R05814, EC 5.4.99.60). Catalysed by precorrin-8X/cobalt-precorrin-8 methylmutase: Clocel_2213.
Step 13: Cobyrinate <=> Cob(II)yrinate a,c diamide. Cobyrinate + 2 L-Glutamine + 2 ATP + 2 H2O <=> Cob(II)yrinate a,c diamide + 2 L-Glutamate + 2 ADP + 2 Orthophosphate (R05815, EC 6.3.5.11). Catalysed by cobyrinic acid a,c-diamide synthase: Clocel_2223.

## Tetrahydrofolate biosynthesis, GTP => THF (module M00126, partly present)
Step 1: GTP <=> Formamidopyrimidine nucleoside triphosphate. Reaction R00428 (Clocel_2797), as in step 1 of module M00988.
Step 2: Formamidopyrimidine nucleoside triphosphate <=> 2,5-Diaminopyrimidine nucleoside triphosphate. Reaction R05046 (Clocel_2797), as in step 2 of module M00988.
Step 3: 2,5-Diaminopyrimidine nucleoside triphosphate <=> 2,5-Diamino-6-(5'-triphosphoryl-3',4'-trihydroxy-2'-oxopentyl)-amino-4-oxopyrimidine. Reaction R05048 (Clocel_2797), as in step 3 of module M00988.
Step 4: 2,5-Diamino-6-(5'-triphosphoryl-3',4'-trihydroxy-2'-oxopentyl)-amino-4-oxopyrimidine <=> 7,8-Dihydroneopterin 3'-triphosphate. Reaction R04639 (Clocel_2797), as in step 4 of module M00988.
Step 5: 7,8-Dihydroneopterin 3'-triphosphate <=> Dihydroneopterin phosphate. Reaction R04638. No gene is listed for this step.
Step 6: Dihydroneopterin phosphate <=> 7,8-Dihydroneopterin. Reaction R04621. No gene is listed for this step.
Alternative to steps 5-6: 7,8-Dihydroneopterin 3'-triphosphate <=> 7,8-Dihydroneopterin. 7,8-Dihydroneopterin 3'-triphosphate + 3 H2O <=> 7,8-Dihydroneopterin + 3 Orthophosphate (R04620, EC 3.1.3.1). Catalysed by alkaline phosphatase: Clocel_2509.
Step 7: 7,8-Dihydroneopterin <=> 6-(Hydroxymethyl)-7,8-dihydropterin. 7,8-Dihydroneopterin <=> Glycolaldehyde + 6-(Hydroxymethyl)-7,8-dihydropterin (R03504, EC 4.1.2.25). Catalysed by dihydroneopterin aldolase / 2-amino-4-hydroxy-6-hydroxymethyldihydropteridine diphosphokinase: Clocel_1679.
Step 8: 6-(Hydroxymethyl)-7,8-dihydropterin <=> 6-Hydroxymethyl-7,8-dihydropterin diphosphate. ATP + 6-(Hydroxymethyl)-7,8-dihydropterin <=> AMP + 6-Hydroxymethyl-7,8-dihydropterin diphosphate (R03503, EC 2.7.6.3). Catalysed by dihydroneopterin aldolase / 2-amino-4-hydroxy-6-hydroxymethyldihydropteridine diphosphokinase: Clocel_1679.
Step 9: From the product of step 7: 6-(Hydroxymethyl)-7,8-dihydropterin <=> Dihydropteroate. 6-(Hydroxymethyl)-7,8-dihydropterin + 4-Aminobenzoate <=> Dihydropteroate + H2O (R03066, EC 2.5.1.15). Catalysed by dihydropteroate synthase: Clocel_1678.
Step 10: From the product of step 8: 6-Hydroxymethyl-7,8-dihydropterin diphosphate <=> Dihydropteroate. 6-Hydroxymethyl-7,8-dihydropterin diphosphate + 4-Aminobenzoate <=> Diphosphate + Dihydropteroate (R03067, EC 2.5.1.15). Catalysed by dihydropteroate synthase: Clocel_1678.
Step 11: Dihydropteroate <=> Dihydrofolate. ATP + Dihydropteroate + L-Glutamate <=> ADP + Orthophosphate + Dihydrofolate (R02237, EC 6.3.2.12, 6.3.2.17). Catalysed by dihydrofolate synthase / folylpolyglutamate synthase: Clocel_1958.
